Pathway: Microbial metabolism in diverse environments - Shigella sp. PAMC 28760 (part 2 of 2)
KEGG pathway shq01120
Organism: Shigella sp. PAMC 28760 (Prokaryotes > Bacteria > Enterobacteria > Shigella)
Derived from the reference map by orthology, which does not show that the pathway is active here.

Further reactions
* Pyruvate <=> Acetyl-CoA. Acetyl-CoA + Formate <=> CoA + Pyruvate (R00212, EC 2.3.1.54). Catalysed by formate C-acetyltransferase: A0259_08620, A0259_19310.
* Pyruvate + Succinate semialdehyde <=> 2,4-Dihydroxyhept-2-enedioate. Succinate semialdehyde + Pyruvate <=> 2,4-Dihydroxyhept-2-enedioate (R01647, EC 4.1.2.52). Catalysed by 4-hydroxy-2-oxoheptanedioate aldolase: A0259_03520.
* Succinate semialdehyde <=> Succinate. Succinate semialdehyde + NAD+ + H2O <=> Succinate + NADH + H+ (R00713, EC 1.2.1.16, 1.2.1.24). Catalysed by succinate-semialdehyde dehydrogenase / glutarate-semialdehyde dehydrogenase: gabD; succinate-semialdehyde dehydrogenase: A0259_11670.
* Succinate semialdehyde <=> Succinate. Succinate semialdehyde + NADP+ + H2O <=> Succinate + NADPH + H+ (R00714, EC 1.2.1.16, 1.2.1.79). Catalysed by succinate-semialdehyde dehydrogenase / glutarate-semialdehyde dehydrogenase: gabD; succinate-semialdehyde dehydrogenase: A0259_11670.
* L-Glutamate <=> L-Glutamine. 2 L-Glutamate + NADP+ <=> L-Glutamine + 2-Oxoglutarate + NADPH + H+ (R00114, EC 1.4.1.13). Catalysed by glutamate synthase (NADPH) large chain: gltB; glutamate synthase (NADPH) small chain: A0259_19815.
* 2-Oxoglutarate <=> Succinyl-CoA. 2-Oxoglutarate + CoA + NAD+ <=> Succinyl-CoA + CO2 + NADH + H+ (R08549, EC 1.2.1.105). Catalysed by 2-oxoglutarate dehydrogenase E1 component: A0259_07335; dihydrolipoyl dehydrogenase: A0259_04415; 2-oxoglutarate dehydrogenase E2 component (dihydrolipoamide succinyltransferase): A0259_07340.
* L-Glutamate <=> 4-Aminobutanoate. L-Glutamate <=> 4-Aminobutanoate + CO2 (R00261, EC 4.1.1.15). Catalysed by glutamate decarboxylase: A0259_11515, A0259_21365.
* 4-Aminobutanoate <=> Succinate semialdehyde. 4-Aminobutanoate + 2-Oxoglutarate <=> Succinate semialdehyde + L-Glutamate (R01648, EC 2.6.1.19). Catalysed by 4-aminobutyrate aminotransferase: A0259_10635; 4-aminobutyrate aminotransferase / (S)-3-amino-2-methylpropionate transaminase / 5-aminovalerate transaminase: A0259_16905.
* L-Glutamate <=> L-Glutamyl-tRNA(Glu). tRNA(Glu) + L-Glutamate + ATP <=> L-Glutamyl-tRNA(Glu) + Diphosphate + AMP (R05578, EC 6.1.1.17). Catalysed by glutamyl-tRNA synthetase: gltX (A0259_15750).
* L-Glutamyl-tRNA(Glu) <=> (S)-4-Amino-5-oxopentanoate. L-Glutamyl-tRNA(Glu) + NADPH + H+ <=> (S)-4-Amino-5-oxopentanoate + tRNA(Glu) + NADP+ (R04109, EC 1.2.1.70). Catalysed by glutamyl-tRNA reductase: hemA (A0259_10115).
* (S)-4-Amino-5-oxopentanoate <=> 5-Aminolevulinate. 5-Aminolevulinate <=> (S)-4-Amino-5-oxopentanoate (R02272, EC 5.4.3.8). Catalysed by glutamate-1-semialdehyde 2,1-aminomutase: A0259_04620.
* 5-Aminolevulinate <=> Porphobilinogen. 2 5-Aminolevulinate <=> Porphobilinogen + 2 H2O (R00036, EC 4.2.1.24). Catalysed by porphobilinogen synthase: A0259_05490.
* Porphobilinogen <=> Hydroxymethylbilane. 4 Porphobilinogen + H2O <=> Hydroxymethylbilane + 4 Ammonia (R00084, EC 2.5.1.61). Catalysed by hydroxymethylbilane synthase: hemC (A0259_00485).
* Hydroxymethylbilane <=> Uroporphyrinogen III. Hydroxymethylbilane <=> Uroporphyrinogen III + H2O (R03165, EC 4.2.1.75). Catalysed by uroporphyrinogen-III synthase: hemD (A0259_00480).
* Uroporphyrinogen III <=> Precorrin 2. 2 S-Adenosyl-L-methionine + Uroporphyrinogen III <=> 2 S-Adenosyl-L-homocysteine + Precorrin 2 (R03194, EC 2.1.1.107). Catalysed by uroporphyrin-III C-methyltransferase / precorrin-2 dehydrogenase / sirohydrochlorin ferrochelatase: cysG (A0259_20590); uroporphyrin-III C-methyltransferase: A0259_00475.
* Precorrin 2 <=> Sirohydrochlorin. Precorrin 2 + NAD+ <=> Sirohydrochlorin + NADH + H+ (R03947, EC 1.3.1.76). Catalysed by uroporphyrin-III C-methyltransferase / precorrin-2 dehydrogenase / sirohydrochlorin ferrochelatase: cysG.
* Isocitrate <=> Glyoxylate. Isocitrate <=> Succinate + Glyoxylate (R00479, EC 4.1.3.1). Catalysed by isocitrate/methylisocitrate lyase: A0259_01665.
* 3-Phospho-D-glycerate <=> 3-Phosphonooxypyruvate. 3-Phospho-D-glycerate + NAD+ <=> 3-Phosphonooxypyruvate + NADH + H+ (R01513, EC 1.1.1.95). Catalysed by D-3-phosphoglycerate dehydrogenase / 2-oxoglutarate reductase: A0259_18130.
* Glycerone phosphate <=> Methylglyoxal. Glycerone phosphate <=> Methylglyoxal + Orthophosphate (R01016, EC 4.2.3.3). Catalysed by methylglyoxal synthase: mgsA (A0259_08930).
* D-Ribose 5-phosphate <=> 5-Phospho-alpha-D-ribose 1-diphosphate. ATP + D-Ribose 5-phosphate <=> AMP + 5-Phospho-alpha-D-ribose 1-diphosphate (R01049, EC 2.7.6.1). Catalysed by ribose-phosphate pyrophosphokinase: A0259_10100.
* L-Serine <=> O-Acetyl-L-serine. L-Serine + Acetyl-CoA <=> O-Acetyl-L-serine + CoA (R00586, EC 2.3.1.30). Catalysed by serine O-acetyltransferase: cysE (A0259_21905).
* Hydrogen sulfide + O-Acetyl-L-serine <=> Acetate + L-Cysteine. O-Acetyl-L-serine + Hydrogen sulfide <=> L-Cysteine + Acetate (R00897, EC 2.5.1.47). Catalysed by cysteine synthase: A0259_15810.
* L-Serine <=> 5,10-Methylenetetrahydromethanopterin. L-Serine + 5,6,7,8-Tetrahydromethanopterin <=> 5,10-Methylenetetrahydromethanopterin + Glycine + H2O (R09099, EC 2.1.2.1). Catalysed by glycine hydroxymethyltransferase: A0259_16480.
* 2-Phospho-D-glycerate <=> 3-Phospho-D-glycerate (R01518, EC 5.4.2.11, 5.4.2.12). Catalysed by 2,3-bisphosphoglycerate-dependent phosphoglycerate mutase: gpmA (A0259_07510); 2,3-bisphosphoglycerate-independent phosphoglycerate mutase: A0259_21930; 2,3-bisphosphoglycerate-dependent phosphoglycerate mutase: A0259_03775.
* alpha-D-Glucose 6-phosphate <=> beta-D-Fructose 6-phosphate (R02740, EC 5.3.1.9). Catalysed by glucose-6-phosphate isomerase: pgi.
* 4-Hydroxybenzoate <=> Phenol. 4-Hydroxybenzoate <=> Phenol + CO2 (R01238, EC 4.1.1.61). Catalysed by flavin prenyltransferase: A0259_15375.
* Formate <=> CO2. Formate + NAD+ <=> H+ + CO2 + NADH (R00519, EC 1.17.1.9). Catalysed by formate dehydrogenase major subunit: A0259_01030, A0259_01035; formate dehydrogenase iron-sulfur subunit: A0259_01025; formate dehydrogenase subunit gamma: A0259_01020.
* S-(Hydroxymethyl)glutathione <=> S-Formylglutathione. S-(Hydroxymethyl)glutathione + NAD+ <=> S-Formylglutathione + NADH + H+ (R06983, EC 1.1.1.284). Catalysed by S-(hydroxymethyl)glutathione dehydrogenase / alcohol dehydrogenase: A0259_05450.
* S-Formylglutathione <=> Formate. S-Formylglutathione + H2O <=> Formate + Glutathione (R00527, EC 3.1.2.12). Catalysed by S-formylglutathione hydrolase: A0259_05445, A0259_14590.
* D-Gluconic acid <=> 6-Phospho-D-gluconate. ATP + D-Gluconic acid <=> ADP + 6-Phospho-D-gluconate (R01737, EC 2.7.1.12). Catalysed by gluconokinase: idnK (A0259_02985), gntK (A0259_20945).
* D-Gluconic acid <=> 2-Keto-D-gluconic acid. D-Gluconic acid + NADP+ <=> 2-Keto-D-gluconic acid + NADPH + H+ (R01739, EC 1.1.1.215). Catalysed by glyoxylate/hydroxypyruvate/2-ketogluconate reductase: A0259_21580.
* L-Aspartate 4-semialdehyde <=> (2S,4S)-4-Hydroxy-2,3,4,5-tetrahydrodipicolinate. L-Aspartate 4-semialdehyde + Pyruvate <=> (2S,4S)-4-Hydroxy-2,3,4,5-tetrahydrodipicolinate + H2O (R10147, EC 4.3.3.7). Catalysed by 4-hydroxy-tetrahydrodipicolinate synthase: A0259_16100.
* 2-Oxohept-3-enedioate <=> 2,4-Dihydroxyhept-2-enedioate. 2-Oxohept-3-enedioate + H2O <=> 2,4-Dihydroxyhept-2-enedioate (R04132, EC 4.2.1.-). Catalysed by 2-oxo-hept-3-ene-1,7-dioate hydratase: A0259_03525.
* 3-Hydroxypimeloyl-CoA <=> 3-Oxopimeloyl-CoA. 3-Hydroxypimeloyl-CoA + NAD+ <=> 3-Oxopimeloyl-CoA + NADH + H+ (R05305, EC 1.1.1.35). Catalysed by 3-hydroxyacyl-CoA dehydrogenase / enoyl-CoA hydratase / 3-hydroxybutyryl-CoA epimerase: fadJ; 3-hydroxyacyl-CoA dehydrogenase / enoyl-CoA hydratase / 3-hydroxybutyryl-CoA epimerase / enoyl-CoA isomerase: fadB.
* 3-Oxopimeloyl-CoA <=> Glutaryl-CoA. 3-Oxopimeloyl-CoA + CoA <=> Glutaryl-CoA + Acetyl-CoA (R05586, EC 2.3.1.16). Catalysed by acetyl-CoA acyltransferase: fadA, fadI.
* Xanthine <=> Urate. Xanthine + NAD+ + H2O <=> Urate + NADH + H+ (R02103, EC 1.17.1.4). Catalysed by xanthine dehydrogenase molybdenum-binding subunit: A0259_17890; xanthine dehydrogenase YagR molybdenum-binding subunit: A0259_05095; xanthine dehydrogenase YagS FAD-binding subunit: A0259_05100; xanthine dehydrogenase FAD-binding subunit: A0259_17895; xanthine dehydrogenase iron-sulfur-binding subunit: A0259_17900; xanthine dehydrogenase YagT iron-sulfur-binding subunit: A0259_05105.
* 5-Hydroxyisourate <=> 5-Hydroxy-2-oxo-4-ureido-2,5-dihydro-1H-imidazole-5-carboxylate. 5-Hydroxyisourate + H2O <=> 5-Hydroxy-2-oxo-4-ureido-2,5-dihydro-1H-imidazole-5-carboxylate (R06601, EC 3.5.2.17). Catalysed by 5-hydroxyisourate hydrolase: A0259_13710.
* (S)-Allantoin <=> Allantoate. (S)-Allantoin + H2O <=> Allantoate (R02425, EC 3.5.2.5). Catalysed by allantoinase: A0259_06225.
* Ammonia <=> L-Glutamine. ATP + L-Glutamate + Ammonia <=> ADP + Orthophosphate + L-Glutamine (R00253, EC 6.3.1.2). Catalysed by glutamine synthetase: glnA (A0259_00900).
* (S)-Ureidoglycolate <=> Oxalureate. (S)-Ureidoglycolate + NAD+ <=> Oxalureate + NADH + H+ (R02935, EC 1.1.1.350). Catalysed by ureidoglycolate dehydrogenase (NAD+): A0259_06250.
* (S)-Ureidoglycolate <=> Oxalureate. (S)-Ureidoglycolate + NADP+ <=> Oxalureate + NADPH + H+ (R02936, EC 1.1.1.154). Catalysed by ureidoglycolate dehydrogenase (NAD+): A0259_06250.
* Allantoate <=> (S)-Ureidoglycine. Allantoate + H2O <=> (S)-Ureidoglycine + Ammonia + CO2 (R02423, EC 3.5.3.9). Catalysed by allantoate deiminase: A0259_06245.
* (S)-Ureidoglycine <=> (S)-Ureidoglycolate. (S)-Ureidoglycine + H2O <=> (S)-Ureidoglycolate + Ammonia (R05554, EC 3.5.3.26). Catalysed by (S)-ureidoglycine aminohydrolase: A0259_06240.
* Dimethyl sulfide <=> Dimethyl sulfoxide. Dimethyl sulfide + Menaquinone + H2O <=> Dimethyl sulfoxide + Menaquinol (R09501, EC 1.8.5.3). Catalysed by anaerobic dimethyl sulfoxide reductase subunit A: A0259_08575; anaerobic dimethyl sulfoxide reductase subunit B: A0259_08580; anaerobic dimethyl sulfoxide reductase subunit C: A0259_08585.
* 3'-Phosphoadenylyl sulfate <=> Adenylyl sulfate. 3'-Phosphoadenylyl sulfate + H2O <=> Adenylyl sulfate + Orthophosphate (R00508, EC 3.1.3.7). Catalysed by 3'(2'), 5'-bisphosphate nucleotidase: A0259_02740.
* O-Succinyl-L-homoserine + Hydrogen sulfide <=> L-Homocysteine + Succinate (R01288, EC 2.5.1.48). Catalysed by cystathionine gamma-synthase: A0259_01275.
* Thiosulfate <=> Sulfite. Thiosulfate + Cyanide ion <=> Sulfite + Thiocyanate (R01931, EC 2.8.1.1). Catalysed by thiosulfate/3-mercaptopyruvate sulfurtransferase: sseA (A0259_16320); thiosulfate sulfurtransferase: glpE (A0259_20880); thiosulfate sulfurtransferase: A0259_10665.
* Thiosulfate <=> Hydrogen sulfide. Thiosulfate + Menaquinol <=> Sulfite + Hydrogen sulfide + Menaquinone (R10149, EC 1.8.5.5). Catalysed by thiosulfate reductase cytochrome b subunit: A0259_12390.
* Carbamoyl phosphate <=> Ammonia + CO2. ATP + Ammonia + HCO3- <=> ADP + Carbamoyl phosphate + H2O (R00150, EC 2.7.2.2). Catalysed by carbamate kinase: A0259_00645, A0259_05290, A0259_06270, A0259_17930.
* D-Glucose 1-phosphate <=> UDP-glucose. UTP + D-Glucose 1-phosphate <=> Diphosphate + UDP-glucose (R00289, EC 2.7.7.9). Catalysed by UTP--glucose-1-phosphate uridylyltransferase: A0259_10265, A0259_14045.
* UDP-glucose <=> UDP-glucuronate. UDP-glucose + H2O + 2 NAD+ <=> UDP-glucuronate + 2 NADH + 2 H+ (R00286, EC 1.1.1.22). Catalysed by UDPglucose 6-dehydrogenase: A0259_13960.
* O-Phospho-L-serine <=> L-Serine. O-Phospho-L-serine + H2O <=> L-Serine + Orthophosphate (R00582, EC 3.1.3.3). Catalysed by phosphoserine phosphatase: serB (A0259_03735).
* (R)-Lactate <=> Pyruvate. (R)-Lactate + NAD+ <=> Pyruvate + NADH + H+ (R00704, EC 1.1.1.28). Catalysed by D-lactate dehydrogenase (quinone): A0259_14475; D-lactate dehydrogenase: A0259_11015.
* Ethanol <=> Acetaldehyde. Ethanol + NADP+ <=> Acetaldehyde + NADPH + H+ (R00746, EC 1.1.1.2). Catalysed by alcohol/geraniol dehydrogenase (NADP+): A0259_02990; alcohol dehydrogenase (NADP+): A0259_05300.
* Ethanol <=> Acetaldehyde. Ethanol + NAD+ <=> Acetaldehyde + NADH + H+ (R00754, EC 1.1.1.1). Catalysed by S-(hydroxymethyl)glutathione dehydrogenase / alcohol dehydrogenase: A0259_05450; alcohol dehydrogenase: A0259_15960; acetaldehyde dehydrogenase / alcohol dehydrogenase: A0259_10280; alcohol dehydrogenase, propanol-preferring: adhP (A0259_11440); alcohol dehydrogenase: A0259_21795.
* D-Fructose 1-phosphate <=> Glycerone phosphate. D-Fructose 1-phosphate <=> Glycerone phosphate + D-Glyceraldehyde (R02568, EC 4.1.2.13). Catalysed by fructose-bisphosphate aldolase, class II: A0259_18190; fructose-bisphosphate aldolase, class I: A0259_14305.
* D-Glucose 1-phosphate <=> alpha-D-Glucose. D-Glucose 1-phosphate + H2O <=> alpha-D-Glucose + Orthophosphate (R00947, EC 3.1.3.10). Catalysed by glucose-1-phosphatase: A0259_09135; glucose-1-phosphatase: A0259_00980.
* alpha-D-Glucose <=> beta-D-Glucose (R01602, EC 5.1.3.3). Catalysed by aldose 1-epimerase: A0259_00950.
* beta-D-Glucose <=> beta-D-Glucose 6-phosphate. ATP + beta-D-Glucose <=> ADP + beta-D-Glucose 6-phosphate (R01600, EC 2.7.1.2). Catalysed by glucokinase: glk (A0259_15695).
* alpha-D-Glucose <=> alpha-D-Glucose 6-phosphate. ATP + alpha-D-Glucose <=> ADP + alpha-D-Glucose 6-phosphate (R01786, EC 2.7.1.2). Catalysed by glucokinase: glk.
* D-Glucose 1-phosphate <=> alpha-D-Glucose 6-phosphate (R00959, EC 5.4.2.2). Catalysed by phosphoglucomutase: A0259_07120.
* Butanal <=> Butanoyl-CoA. Butanal + CoA + NAD+ <=> Butanoyl-CoA + NADH + H+ (R01172, EC 1.2.1.10). Catalysed by acetaldehyde dehydrogenase / alcohol dehydrogenase: A0259_10280; acetaldehyde dehydrogenase: A0259_05425.
* Benzoyl phosphate <=> Benzoate. Benzoyl phosphate + H2O <=> Benzoate + Orthophosphate (R01421, EC 3.6.1.7). Catalysed by acylphosphatase: A0259_08960.
* D-Glucuronate <=> D-Fructuronate (R01482, EC 5.3.1.12). Catalysed by glucuronate isomerase: A0259_19210.
* Pyridoxamine <=> Pyridoxal. Pyridoxamine + H2O + Oxygen <=> Pyridoxal + Ammonia + Hydrogen peroxide (R01710, EC 1.4.3.5). Catalysed by pyridoxamine 5'-phosphate oxidase: A0259_12225.
* Pyridoxine <=> Pyridoxal. Pyridoxine + Oxygen <=> Pyridoxal + Hydrogen peroxide (R01711, EC 1.4.3.5). Catalysed by pyridoxamine 5'-phosphate oxidase: A0259_12225.
* L-Homoserine <=> O-Phospho-L-homoserine. ATP + L-Homoserine <=> ADP + O-Phospho-L-homoserine (R01771, EC 2.7.1.39). Catalysed by homoserine kinase: A0259_03830.
* O-Phospho-L-homoserine <=> L-Threonine. O-Phospho-L-homoserine + H2O <=> L-Threonine + Orthophosphate (R01466, EC 4.2.3.1). Catalysed by threonine synthase: A0259_03835.
* L-Threonine <=> Glycine. L-Threonine <=> Glycine + Acetaldehyde (R00751, EC 4.1.2.48). Catalysed by threonine aldolase: A0259_08445.
* L-Homoserine <=> L-Aspartate 4-semialdehyde. L-Homoserine + NAD+ <=> L-Aspartate 4-semialdehyde + NADH + H+ (R01773, EC 1.1.1.3). Catalysed by bifunctional aspartokinase / homoserine dehydrogenase 1: thrA; bifunctional aspartokinase / homoserine dehydrogenase 2: metL.
* L-Homoserine <=> L-Aspartate 4-semialdehyde. L-Homoserine + NADP+ <=> L-Aspartate 4-semialdehyde + NADPH + H+ (R01775, EC 1.1.1.3). Catalysed by bifunctional aspartokinase / homoserine dehydrogenase 1: thrA; bifunctional aspartokinase / homoserine dehydrogenase 2: metL.
* L-Homoserine <=> O-Succinyl-L-homoserine. Succinyl-CoA + L-Homoserine <=> CoA + O-Succinyl-L-homoserine (R01777, EC 2.3.1.46). Catalysed by homoserine O-succinyltransferase/O-acetyltransferase: A0259_01655.
* Pectin <=> Pectate. Pectin + n H2O <=> n Methanol + Pectate (R02362, EC 3.1.1.11). Catalysed by pectinesterase: A0259_07520.
* L-Rhamnose <=> L-Rhamnulose (R02437, EC 5.3.1.14). Catalysed by L-rhamnose isomerase: A0259_01085.
* L-Rhamnulose <=> L-Rhamnulose 1-phosphate. ATP + L-Rhamnulose <=> ADP + L-Rhamnulose 1-phosphate (R03014, EC 2.7.1.5). Catalysed by rhamnulokinase: rhaB (A0259_01090).
* L-Rhamnulose 1-phosphate <=> (S)-Lactaldehyde + Glycerone phosphate. L-Rhamnulose 1-phosphate <=> Glycerone phosphate + (S)-Lactaldehyde (R02263, EC 4.1.2.19). Catalysed by rhamnulose-1-phosphate aldolase: A0259_01080.
* (S)-Lactaldehyde <=> (S)-Lactate. (S)-Lactaldehyde + NAD+ + H2O <=> (S)-Lactate + NADH + H+ (R01446, EC 1.2.1.22). Catalysed by lactaldehyde dehydrogenase / glycolaldehyde dehydrogenase: A0259_11105.
* L-Rhamnonate <=> 2-Dehydro-3-deoxy-L-rhamnonate. L-Rhamnonate <=> 2-Dehydro-3-deoxy-L-rhamnonate + H2O (R03774, EC 4.2.1.90). Catalysed by L-rhamnonate dehydratase: A0259_15055.
* 2-Dehydro-3-deoxy-L-rhamnonate <=> (S)-Lactaldehyde. 2-Dehydro-3-deoxy-L-rhamnonate <=> (S)-Lactaldehyde + Pyruvate (R02261, EC 4.1.2.53). Catalysed by 2-dehydro-3-deoxy-L-rhamnonate aldolase: A0259_15045.
* D-Mannonate <=> D-Fructuronate. D-Mannonate + NAD+ <=> D-Fructuronate + NADH + H+ (R02454, EC 1.1.1.57). Catalysed by fructuronate reductase: A0259_03320, A0259_11770.
* Trimethylamine N-oxide <=> Trimethylamine. Trimethylamine + 2 Ferricytochrome c + H2O <=> Trimethylamine N-oxide + 2 Ferrocytochrome c + 2 H+ (R02560, EC 1.7.2.3). Catalysed by trimethylamine-N-oxide reductase (cytochrome c): A0259_09110; trimethylamine-N-oxide reductase (cytochrome c): A0259_13485.
* 4-Hydroxyphenylacetate <=> 3,4-Dihydroxyphenylacetate. 4-Hydroxyphenylacetate + Oxygen + NADH + H+ <=> 3,4-Dihydroxyphenylacetate + NAD+ + H2O (R02698, EC 1.14.14.9). Catalysed by 4-hydroxyphenylacetate 3-monooxygenase: A0259_03505; flavin reductase (NADH): hpaC (A0259_03500).
* N-Succinyl-LL-2,6-diaminoheptanedioate <=> LL-2,6-Diaminoheptanedioate. N-Succinyl-LL-2,6-diaminoheptanedioate + H2O <=> Succinate + LL-2,6-Diaminoheptanedioate (R02734, EC 3.5.1.18). Catalysed by succinyl-diaminopimelate desuccinylase: A0259_16060.
* LL-2,6-Diaminoheptanedioate <=> meso-2,6-Diaminoheptanedioate (R02735, EC 5.1.1.7). Catalysed by diaminopimelate epimerase: dapF (A0259_00505).
* meso-2,6-Diaminoheptanedioate <=> L-Lysine. meso-2,6-Diaminoheptanedioate <=> L-Lysine + CO2 (R00451, EC 4.1.1.20). Catalysed by diaminopimelate decarboxylase: A0259_17805.
* Oxamate + Carbamoyl phosphate <=> Oxalureate. Carbamoyl phosphate + Oxamate <=> Orthophosphate + Oxalureate (R02937, EC 2.1.3.5). Catalysed by oxamate carbamoyltransferase subunit AllF: A0259_00655, A0259_06255.
* L-Fucose <=> L-Fuculose (R03163, EC 5.3.1.25, 5.3.1.3). Catalysed by L-fucose/D-arabinose isomerase: fucI (A0259_17615).
* L-Fuculose <=> L-Fuculose 1-phosphate. ATP + L-Fuculose <=> ADP + L-Fuculose 1-phosphate (R03241, EC 2.7.1.51). Catalysed by L-fuculokinase: A0259_17620.
* D-Fructose <=> D-Fructose 1-phosphate. Protein N(pi)-phospho-L-histidine + D-Fructose <=> Protein histidine + D-Fructose 1-phosphate (R03232, EC 2.7.1.202). Catalysed by fructose PTS system EIIBC or EIIC component: A0259_14655.
* D-Allose <=> D-Allose 6-phosphate. ATP + D-Allose <=> ADP + D-Allose 6-phosphate (R03576, EC 2.7.1.55). Catalysed by allose kinase: A0259_02045.
* D-Allose 6-phosphate <=> D-Allulose 6-phosphate (R09030, EC 5.3.1.6). Catalysed by ribose 5-phosphate isomerase B: A0259_02075.
* D-Allulose 6-phosphate <=> D-Fructose 6-phosphate (R09031, EC 5.1.3.-). Catalysed by D-allulose-6-phosphate 3-epimerase: A0259_02050.
* Geraniol <=> Geranial. Geraniol + NADP+ <=> Geranial + NADPH + H+ (R03581, EC 1.1.1.183). Catalysed by alcohol/geraniol dehydrogenase (NADP+): A0259_02990.
* 7-Methyl-3-oxo-6-octenoyl-CoA <=> 5-Methylhex-4-enoyl-CoA + Acetyl-CoA. 7-Methyl-3-oxo-6-octenoyl-CoA + CoA <=> 5-Methylhex-4-enoyl-CoA + Acetyl-CoA (R08091, EC 2.3.1.16). Catalysed by acetyl-CoA acyltransferase: fadA, fadI.
* (2E)-5-Methylhexa-2,4-dienoyl-CoA <=> 3-Hydroxy-5-methylhex-4-enoyl-CoA. (2E)-5-Methylhexa-2,4-dienoyl-CoA + H2O <=> 3-Hydroxy-5-methylhex-4-enoyl-CoA (R08093, EC 4.2.1.17). Catalysed by 3-hydroxyacyl-CoA dehydrogenase / enoyl-CoA hydratase / 3-hydroxybutyryl-CoA epimerase: fadJ; 3-hydroxyacyl-CoA dehydrogenase / enoyl-CoA hydratase / 3-hydroxybutyryl-CoA epimerase / enoyl-CoA isomerase: fadB.
* 3-Hydroxy-5-methylhex-4-enoyl-CoA <=> 5-Methyl-3-oxo-4-hexenoyl-CoA. 3-Hydroxy-5-methylhex-4-enoyl-CoA + NAD+ <=> 5-Methyl-3-oxo-4-hexenoyl-CoA + NADH + H+ (R08094, EC 1.1.1.35). Catalysed by 3-hydroxyacyl-CoA dehydrogenase / enoyl-CoA hydratase / 3-hydroxybutyryl-CoA epimerase: fadJ; 3-hydroxyacyl-CoA dehydrogenase / enoyl-CoA hydratase / 3-hydroxybutyryl-CoA epimerase / enoyl-CoA isomerase: fadB.
* 5-Methyl-3-oxo-4-hexenoyl-CoA <=> 3-Methylcrotonyl-CoA. 5-Methyl-3-oxo-4-hexenoyl-CoA + CoA <=> 3-Methylcrotonyl-CoA + Acetyl-CoA (R08095, EC 2.3.1.16). Catalysed by acetyl-CoA acyltransferase: fadA, fadI.
* O-Phospho-L-serine <=> 3-Phosphonooxypyruvate. O-Phospho-L-serine + 2-Oxoglutarate <=> 3-Phosphonooxypyruvate + L-Glutamate (R04173, EC 2.6.1.52). Catalysed by phosphoserine aminotransferase: A0259_08640.
* 2,3,4,5-Tetrahydrodipicolinate <=> (2S,4S)-4-Hydroxy-2,3,4,5-tetrahydrodipicolinate. 2,3,4,5-Tetrahydrodipicolinate + NAD+ + H2O <=> (2S,4S)-4-Hydroxy-2,3,4,5-tetrahydrodipicolinate + NADH + H+ (R04198, EC 1.17.1.8). Catalysed by 4-hydroxy-tetrahydrodipicolinate reductase: A0259_03980.
* 2,3,4,5-Tetrahydrodipicolinate <=> (2S,4S)-4-Hydroxy-2,3,4,5-tetrahydrodipicolinate. 2,3,4,5-Tetrahydrodipicolinate + NADP+ + H2O <=> (2S,4S)-4-Hydroxy-2,3,4,5-tetrahydrodipicolinate + NADPH + H+ (R04199, EC 1.17.1.8). Catalysed by 4-hydroxy-tetrahydrodipicolinate reductase: A0259_03980.
* Protoanemonin <=> cis-Acetylacrylate. Protoanemonin + H2O <=> cis-Acetylacrylate (R05510, EC 3.1.1.45). Catalysed by carboxymethylenebutenolidase: A0259_00675, A0259_18740.
* 2,3,4,5-Tetrahydrodipicolinate <=> N-Succinyl-2-L-amino-6-oxoheptanedioate. Succinyl-CoA + 2,3,4,5-Tetrahydrodipicolinate + H2O <=> CoA + N-Succinyl-2-L-amino-6-oxoheptanedioate (R04365, EC 2.3.1.117). Catalysed by 2,3,4,5-tetrahydropyridine-2,6-dicarboxylate N-succinyltransferase: dapD (A0259_04675).
* N-Succinyl-LL-2,6-diaminoheptanedioate <=> N-Succinyl-2-L-amino-6-oxoheptanedioate. N-Succinyl-LL-2,6-diaminoheptanedioate + 2-Oxoglutarate <=> N-Succinyl-2-L-amino-6-oxoheptanedioate + L-Glutamate (R04475, EC 2.6.1.17). Catalysed by acetylornithine/N-succinyldiaminopimelate aminotransferase: argD (A0259_20545).
* cis-4-Carboxymethylenebut-2-en-4-olide <=> 2-Maleylacetate. cis-4-Carboxymethylenebut-2-en-4-olide + H2O <=> 2-Maleylacetate (R03893, EC 3.1.1.45). Catalysed by carboxymethylenebutenolidase: A0259_00675, A0259_18740.
* trans-3-Chloro-2-propene-1-ol <=> trans-3-Chloroallyl aldehyde. trans-3-Chloro-2-propene-1-ol + NAD+ <=> trans-3-Chloroallyl aldehyde + NADH + H+ (R05233, EC 1.1.1.1). Catalysed by S-(hydroxymethyl)glutathione dehydrogenase / alcohol dehydrogenase: A0259_05450; acetaldehyde dehydrogenase / alcohol dehydrogenase: A0259_10280; alcohol dehydrogenase, propanol-preferring: adhP; alcohol dehydrogenase: A0259_21795.
* cis-3-Chloro-2-propene-1-ol <=> cis-3-Chloroallyl aldehyde. cis-3-Chloro-2-propene-1-ol + NAD+ <=> cis-3-Chloroallyl aldehyde + NADH + H+ (R05234, EC 1.1.1.1). Catalysed by S-(hydroxymethyl)glutathione dehydrogenase / alcohol dehydrogenase: A0259_05450; acetaldehyde dehydrogenase / alcohol dehydrogenase: A0259_10280; alcohol dehydrogenase, propanol-preferring: adhP; alcohol dehydrogenase: A0259_21795.
* Phenylacetaldehyde <=> Phenylacetic acid. Phenylacetaldehyde + NAD+ + H2O <=> Phenylacetic acid + NADH + H+ (R02536, EC 1.2.1.39). Catalysed by phenylacetaldehyde dehydrogenase: A0259_11040.
* Benzoylacetyl-CoA <=> Benzoyl-CoA. Benzoylacetyl-CoA + CoA <=> Benzoyl-CoA + Acetyl-CoA (R05506, EC 2.3.1.16). Catalysed by acetyl-CoA acyltransferase: fadA, fadI.
* 3-(2,3-Dihydroxyphenyl)propanoate <=> 2-Hydroxy-6-oxonona-2,4-diene-1,9-dioate. 3-(2,3-Dihydroxyphenyl)propanoate + Oxygen <=> 2-Hydroxy-6-oxonona-2,4-diene-1,9-dioate (R04376, EC 1.13.11.16). Catalysed by 2,3-dihydroxyphenylpropionate 1,2-dioxygenase: mhpB.
* 3-(3-Hydroxyphenyl)propanoic acid <=> 3-(2,3-Dihydroxyphenyl)propanoate. 3-(3-Hydroxyphenyl)propanoic acid + Oxygen + NADH + H+ <=> 3-(2,3-Dihydroxyphenyl)propanoate + H2O + NAD+ (R06786, EC 1.14.13.127). Catalysed by 3-(3-hydroxy-phenyl)propionate hydroxylase: mhpA.
* Phenylpropanoate <=> cis-3-(Carboxy-ethyl)-3,5-cyclo-hexadiene-1,2-diol. Phenylpropanoate + Oxygen + NADH + H+ <=> cis-3-(Carboxy-ethyl)-3,5-cyclo-hexadiene-1,2-diol + NAD+ (R06782, EC 1.14.12.19). Catalysed by 3-phenylpropionate/trans-cinnamate dioxygenase ferredoxin reductase component: A0259_16435; 3-phenylpropionate/trans-cinnamate dioxygenase subunit alpha: A0259_16415; 3-phenylpropionate/trans-cinnamate dioxygenase subunit beta: A0259_16420; 3-phenylpropionate/trans-cinnamate dioxygenase ferredoxin component: A0259_16425.
* cis-3-(Carboxy-ethyl)-3,5-cyclo-hexadiene-1,2-diol <=> 3-(2,3-Dihydroxyphenyl)propanoate. cis-3-(Carboxy-ethyl)-3,5-cyclo-hexadiene-1,2-diol + NAD+ <=> 3-(2,3-Dihydroxyphenyl)propanoate + NADH + H+ (R06784, EC 1.3.1.87). Catalysed by 2,3-dihydroxy-2,3-dihydrophenylpropionate dehydrogenase: A0259_16430.
* Lactoyl-CoA <=> (S)-Lactate. Lactoyl-CoA + Acetate <=> (S)-Lactate + Acetyl-CoA (R05508, EC 2.8.3.1). Catalysed by propionate CoA-transferase: A0259_02675.
* cis-2-Chloro-4-carboxymethylenebut-2-en-1,4-olide <=> 2-Chloromaleylacetate. cis-2-Chloro-4-carboxymethylenebut-2-en-1,4-olide + H2O <=> 2-Chloromaleylacetate (R05511, EC 3.1.1.45). Catalysed by carboxymethylenebutenolidase: A0259_00675, A0259_18740.
* trans-4-Carboxymethylenebut-2-en-4-olide <=> 2-Maleylacetate. trans-4-Carboxymethylenebut-2-en-4-olide + H2O <=> 2-Maleylacetate (R06838, EC 3.1.1.45). Catalysed by carboxymethylenebutenolidase: A0259_00675, A0259_18740.
* Biuret <=> Urea-1-carboxylate. Biuret + H2O <=> Urea-1-carboxylate + Ammonia (R05563, EC 3.5.1.84). Catalysed by biuret amidohydrolase: A0259_00665.
* D-Mannonate <=> 2-Dehydro-3-deoxy-D-gluconate. D-Mannonate <=> 2-Dehydro-3-deoxy-D-gluconate + H2O (R05606, EC 4.2.1.8). Catalysed by mannonate dehydratase: A0259_03315; mannonate dehydratase: A0259_11925.
* 2,5-Dichloro-carboxymethylenebut-2-en-4-olide <=> 2,5-Dichloro-4-oxohex-2-enedioate. 2,5-Dichloro-carboxymethylenebut-2-en-4-olide + H2O <=> 2,5-Dichloro-4-oxohex-2-enedioate (R06835, EC 3.1.1.45). Catalysed by carboxymethylenebutenolidase: A0259_00675, A0259_18740.
* 1-Hydroxymethylnaphthalene <=> 1-Naphthaldehyde. 1-Hydroxymethylnaphthalene + NAD+ <=> 1-Naphthaldehyde + NADH + H+ (R06917, EC 1.1.1.1). Catalysed by S-(hydroxymethyl)glutathione dehydrogenase / alcohol dehydrogenase: A0259_05450; acetaldehyde dehydrogenase / alcohol dehydrogenase: A0259_10280; alcohol dehydrogenase, propanol-preferring: adhP; alcohol dehydrogenase: A0259_21795.
* (2-Naphthyl)methanol <=> 2-Naphthaldehyde. (2-Naphthyl)methanol + NAD+ <=> 2-Naphthaldehyde + NADH + H+ (R06927, EC 1.1.1.1). Catalysed by S-(hydroxymethyl)glutathione dehydrogenase / alcohol dehydrogenase: A0259_05450; acetaldehyde dehydrogenase / alcohol dehydrogenase: A0259_10280; alcohol dehydrogenase, propanol-preferring: adhP; alcohol dehydrogenase: A0259_21795.
* 3-Hydroxy-5-oxohexanoate <=> 3-Hydroxy-5-oxohexanoyl-CoA. 3-Hydroxy-5-oxohexanoate + Acetyl-CoA <=> 3-Hydroxy-5-oxohexanoyl-CoA + Acetate (R07832, EC 2.8.3.8). Catalysed by acetate CoA/acetoacetate CoA-transferase alpha subunit: A0259_14925; acetate CoA/acetoacetate CoA-transferase beta subunit: A0259_14930; acetate CoA-transferase: A0259_12515.
* Trinitrotoluene <=> 4-Hydroxylamino-2,6-dinitrotoluene. Trinitrotoluene + 2 NADPH + 2 H+ <=> 4-Hydroxylamino-2,6-dinitrotoluene + 2 NADP+ + H2O (R08014, EC 1.-.-.-). Catalysed by nitroreductase: A0259_08345; nitroreductase / dihydropteridine reductase: A0259_06540; N-ethylmaleimide reductase: A0259_12285.
* 2,4-Diamino-6-nitrotoluene <=> 2,4-Diamino-6-hydroxylaminotoluene (R08034, EC 1.12.99.6). Catalysed by hydrogenase large subunit: A0259_08985, A0259_18710; hydrogenase small subunit: A0259_08980, A0259_18725.
* Trinitrotoluene <=> 4-Hydroxylamino-2,6-dinitrotoluene. Trinitrotoluene + 2 NADH + 2 H+ <=> 4-Hydroxylamino-2,6-dinitrotoluene + 2 NAD+ + H2O (R08017, EC 1.-.-.-). Catalysed by nitroreductase: A0259_08345; nitroreductase / dihydropteridine reductase: A0259_06540; N-ethylmaleimide reductase: A0259_12285.
* Trinitrotoluene <=> 2-Hydroxylamino-4,6-dinitrotoluene. Trinitrotoluene + 2 NADH + 2 H+ <=> 2-Hydroxylamino-4,6-dinitrotoluene + 2 NAD+ + H2O (R08042, EC 1.-.-.-). Catalysed by nitroreductase: A0259_08345; nitroreductase / dihydropteridine reductase: A0259_06540; N-ethylmaleimide reductase: A0259_12285.
* Nerol <=> cis-Citral. Nerol + NADP+ <=> cis-Citral + NADPH + H+ (R08083, EC 1.1.1.183). Catalysed by alcohol/geraniol dehydrogenase (NADP+): A0259_02990.
* 5-Fluoromuconolactone <=> 2-Maleylacetate. 5-Fluoromuconolactone + H2O <=> 2-Maleylacetate + Hydrofluoric acid (R08120, EC 3.1.1.45). Catalysed by carboxymethylenebutenolidase: A0259_00675, A0259_18740.
* 4-Fluoromuconolactone <=> 2-Maleylacetate. 4-Fluoromuconolactone + H2O <=> 2-Maleylacetate + Hydrofluoric acid (R08121, EC 3.1.1.45). Catalysed by carboxymethylenebutenolidase: A0259_00675, A0259_18740.
* 2,3,5-Trichlorodienelactone <=> 2,3,5-Trichloromaleylacetate. 2,3,5-Trichlorodienelactone + H2O <=> 2,3,5-Trichloromaleylacetate (R09136, EC 3.1.1.45). Catalysed by carboxymethylenebutenolidase: A0259_00675, A0259_18740.
* 3-Chloro-2-methyldienelactone <=> 3-Chloro-2-methylmaleylacetate. 3-Chloro-2-methyldienelactone + H2O <=> 3-Chloro-2-methylmaleylacetate (R09220, EC 3.1.1.45). Catalysed by carboxymethylenebutenolidase: A0259_00675, A0259_18740.
* 2-Chloro-5-methyl-cis-dienelactone <=> 2-Chloro-5-methylmaleylacetate. 2-Chloro-5-methyl-cis-dienelactone + H2O <=> 2-Chloro-5-methylmaleylacetate (R09222, EC 3.1.1.45). Catalysed by carboxymethylenebutenolidase: A0259_00675, A0259_18740.
* Methanesulfonic acid <=> Sulfite. Methanesulfonic acid + Reduced FMN + Oxygen <=> FMN + Sulfite + H2O + Formaldehyde (R10206, EC 1.14.14.34, 1.14.14.5). Catalysed by FMN reductase: A0259_08795; alkanesulfonate monooxygenase: A0259_08785.
* 3,24-Dioxocholest-4-en-26-oyl-CoA <=> 3-Oxochol-4-en-24-oyl-CoA. 3,24-Dioxocholest-4-en-26-oyl-CoA + CoA <=> 3-Oxochol-4-en-24-oyl-CoA + Propanoyl-CoA (R13467, EC 2.3.1.16). Catalysed by acetyl-CoA acyltransferase: fadA, fadI.
* 3,22-Dioxochol-4-en-24-oyl-CoA <=> 3-Oxopregnene-20-carboxyl-CoA. 3,22-Dioxochol-4-en-24-oyl-CoA + CoA <=> 3-Oxopregnene-20-carboxyl-CoA + Acetyl-CoA (R13471, EC 2.3.1.16). Catalysed by acetyl-CoA acyltransferase: fadA, fadI.
* 3-[(3aS,4S,5R,7aS)-5-Hydroxy-7a-methyl-1-oxooctahydro-1H-inden-4-yl]-3-oxopropanoyl-CoA <=> (3aS,4S,5R,7aS)-5-Hydroxy-7a-methyl-1-oxooctahydro-1H-indene-4-carboxyl-CoA + Acetyl-CoA. 3-[(3aS,4S,5R,7aS)-5-Hydroxy-7a-methyl-1-oxooctahydro-1H-inden-4-yl]-3-oxopropanoyl-CoA + CoA <=> (3aS,4S,5R,7aS)-5-Hydroxy-7a-methyl-1-oxooctahydro-1H-indene-4-carboxyl-CoA + Acetyl-CoA (R13479, EC 2.3.1.16). Catalysed by acetyl-CoA acyltransferase: fadA, fadI.
* 9-Carboxy-6-methyl-3,7-dioxononanoyl-CoA <=> 7-Carboxy-4-methyl-5-oxoheptanoyl-CoA. 9-Carboxy-6-methyl-3,7-dioxononanoyl-CoA + CoA <=> 7-Carboxy-4-methyl-5-oxoheptanoyl-CoA + Acetyl-CoA (R13483, EC 2.3.1.16). Catalysed by acetyl-CoA acyltransferase: fadA, fadI.

Other genes on the map
* A0259_17845: 5-keto-4-deoxyuronate isomerase [K01815; EC 5.3.1.17]
* fucU (A0259_17625): L-fucose mutarotase [K02431; EC 5.1.3.29]
* A0259_09105: trimethylamine N-oxide reductase cytochrome c-type subunit [K03532]
* torD (A0259_09115): molecular chaperone TorD [K03533]
* A0259_16350: 2Fe-2S ferredoxin [K04755]
* A0259_13490: cytochrome C [K07821]

Modules complete in this genome
* Pentose phosphate pathway, non-oxidative phase, fructose-6P => ribose-5P (M00007)
* Assimilatory sulfate reduction, sulfate => H2S (M00176)
* Homoprotocatechuate degradation, homoprotocatechuate => 2-oxohept-3-enedioate (M00533)
* Trans-cinnamate degradation, trans-cinnamate => acetyl-CoA (M00545)
* Ascorbate degradation, ascorbate => D-xylulose-5P (M00550)
* Dissimilatory nitrate reduction, nitrate => ammonia (M00530)
* Galacturonate degradation, bacteria, galacturonate => pyruvate + glyceraldehyde-3P (M00631)
* Phosphate acetyltransferase-acetate kinase pathway, acetyl-CoA => acetate (M00579)
* CAM (Crassulacean acid metabolism), dark (M00168)
* Lysine degradation, bacteria, L-lysine => succinate (M00956)
* Methylcitrate cycle (M00982)
